Glycerophospholipid metabolism in Homo sapiens
Subsystem of Generic genome-scale metabolic model of Homo sapiens (QuantitativeBiology/ai-hackathon-humangem), a genome-scale metabolic model of Homo sapiens. It holds 103 reactions and 108 genes.

1. Phosphatidate Cytidylyltransferase (MAR00122), EC 2.7.7.41
   CTP + H+ + phosphatidate-LD-PI pool → CDP-diacylglycerol-LD-PI pool + PPi  (mitochondria)
   Genes: CDS2 or CDS1

2. Diacylglycerol Phosphate Kinase (Homo Sapiens) (MAR00141), EC 2.7.1.107
   1,2-diacylglycerol-LD-TAG pool + ATP ⇌ ADP + H+ + phosphatidate-LD-TAG pool  (nucleus)
   Genes: DGKZ or DGKI

3. ATP:glycerol 3-phosphotransferase (MAR00448), EC 2.7.1.30
   ATP + glycerol → ADP + H+ + sn-glycerol-3-phosphate  (mitochondria)
   Genes: GK5 or GK2 or GK or GK3
   Evidence: PMID 6316940

4. acyl-CoA:sn-glycerol-3-phosphate 1-O-acyltransferase (MAR00579), EC 2.3.1.15
   sn-glycerol-3-phosphate + acyl-CoA pool → CoA + 1-acylglycerol-3P pool  (mitochondria)
   Genes: GPAM or GPAT3 or GPAT4 or GPAT2
   Evidence: PMID 12573444, 17170135, 17389595

5. acyl-CoA:1-acyl-sn-glycerol-3-phosphate 2-O-acyltransferase (MAR00580), EC 2.3.1.51
   1-acylglycerol-3P pool + acyl-CoA pool → CoA + phosphatidate-CL pool  (mitochondria)
   Genes: ABHD5 or AGPAT4 or MBOAT2 or AGPAT5 or AGPAT3 or AGPAT2 or MBOAT1 or LCLAT1 or AGPAT1
   Evidence: PMID 16620771

6. phosphatidate cytidylyltransferase (CTP) (MAR00581), EC 2.7.7.41
   CTP + H+ + phosphatidate-CL pool → CDP-diacylglycerol-CL pool + PPi  (mitochondria)
   Genes: CDS2 or CDS1
   Evidence: PMID 1330695, 9115637

7. phosphatidylglycerophosphate synthase (CDP-diacylglycerol-CL pool) (MAR00582), EC 2.7.8.5
   CDP-diacylglycerol-CL pool + sn-glycerol-3-phosphate → CMP + H+ + PGP-CL pool  (mitochondria)
   Genes: PGS1
   Evidence: PMID 10799718, 12531542, 566612

8. phosphatidylglycerophosphatase (PGP-CL pool) (MAR00584), EC 3.1.3.27
   H2O + PGP-CL pool → PG-CL pool + Pi  (mitochondria)
   Evidence: PMID 10799718, 12531542, 566612

9. CDP-diacylglycerol:phosphatidylglycerol 3-phosphatidyltransferase (MAR00586), EC 2.7.8.-
   CDP-diacylglycerol-CL pool + PG-CL pool → CL pool + CMP + H+  (mitochondria)
   Genes: CRLS1
   Evidence: PMID 10799718, 12531542, 1550861, 566612, 7833797

10. sn-Glycerol-3-phosphate:NAD+ 2-oxidoreductase (MAR00481), EC 1.1.1.8
   DHAP + H+ + NADH → NAD+ + sn-glycerol-3-phosphate  (peroxisome)
   Genes: GPD1L or GPD1
   Evidence: PMID 17045662, 7772607

11. CDPglycerol phosphoglycerohydrolase (MAR00484), EC 3.6.1.16
   CDP-glycerol + H2O ⇌ CMP + 2 H+ + sn-glycerol-3-phosphate  (cytosol)
   Genes: ADPRM

12. sn-glycerol-3-phosphate:ubiquinone oxidoreductase (MAR00483), EC 1.1.5.3
   sn-glycerol-3-phosphate [cytosol] + ubiquinone [mitochondria] → DHAP [cytosol] + ubiquinol [mitochondria]
   Genes: GPD2
   Evidence: PMID 11955283, 2115809, 2923620, 3338458, 340460, 8401296, 8549872, 8579375, 9171333, 9244403, 9559543

13. Alkaline Phosphatase (MAR00068), EC 3.1.3.1
   DHAP + H2O → glycerone + Pi  (cytosol)
   Genes: ALPL or ALPP or ALPG or ALPI
   Evidence: PMID 3042787

14. sn-Glycerol-3-phosphate:NAD+ 2-oxidoreductase (MAR00479), EC 1.1.1.8
   DHAP + H+ + NADH → NAD+ + sn-glycerol-3-phosphate  (cytosol)
   Genes: GPD1L or GPD1
   Evidence: PMID 16460752, 17045662, 7772607

15. Phosphatidyl-CMP: Glycerophosphate Phosphatidyltransferase (MAR01615), EC 2.7.8.11
   CDP-diacylglycerol-CL pool + sn-glycerol-3-phosphate → CMP + H+ + PGP-CL pool  (cytosol)
   Evidence: PMID 10799718

16. Phosphatidylglycerol Phosphate Phosphatase (Homo Sapiens) (MAR01612), EC 3.1.3.27
   H2O + PGP-CL pool → PG-CL pool + Pi  (cytosol)
   Genes: PTPMT1
   Evidence: PMID 10799718

17. Cardiolipin Synthase (Homo Sapiens) (MAR00129), EC 2.3.1.21
   CDP-diacylglycerol-CL pool + PG-CL pool → CL pool + CMP + H+  (cytosol)
   Evidence: PMID 10799718

18. acyl-CoA:1-acyl-sn-glycerol-3-phosphate 2-O-acyltransferase (MAR00589), EC 2.3.1.51
   1-acylglycerol-3P pool + acyl-CoA pool → CoA + phosphatidate-LD-PC pool  (cytosol)
   Genes: ABHD5 or AGPAT4 or MBOAT2 or AGPAT5 or AGPAT3 or AGPAT2 or MBOAT1 or LCLAT1 or AGPAT1
   Evidence: PMID 16620771

19. 1,2-diacyl-sn-glycerol 3-phosphate phosphohydrolase (MAR00597), EC 3.1.3.4
   H2O + phosphatidate-LD-PC pool → 1,2-diacylglycerol-LD-PC pool + Pi  (cytosol)
   Genes: PLPP1 or LPIN2 or PLPPR2 or PLPPR4 or PLPPR3 or LPIN3 or LPIN1 or PLPP2 or PLPP5 or PLPP3 or PLPP4
   Evidence: PMID 8403799, 9370313

20. diacylglycerol cholinephosphotransferase (1,2-diacylglycerol-LD-PC pool) (MAR00625), EC 2.7.8.2
   1,2-diacylglycerol-LD-PC pool + CDP-choline → CMP + H+ + PC-LD pool  (cytosol)
   Genes: CHPT1 or CEPT1
   Evidence: PMID 3029085, 6295501

21. phosphatidylserine synthase (PC-LD pool) (MAR00623), EC 2.7.8.29
   PC-LD pool + serine → choline + PS-LD pool  (cytosol)
   Genes: PTDSS1
   Evidence: PMID 10718344, 10600531

22. ATP:choline phosphotransferase (MAR00636), EC 2.7.1.32
   ATP + choline → ADP + H+ + phosphocholine  (cytosol)
   Genes: CHKB or CHKA
   Evidence: PMID 11964179, 1618328, 199433, 9370318

23. CTP:choline-phosphate cytidylyltransferase (MAR00638), EC 2.7.7.15
   CTP + H+ + phosphocholine → CDP-choline + PPi  (cytosol)
   Genes: PCYT1B or PCYT1A
   Evidence: PMID 10480912, 2557076, 8385107, 9593753

24. diacylglycerol cholinephosphotransferase (1,2-diacylglycerol-bile-PC pool) (MAR00468), EC 2.7.8.2
   1,2-diacylglycerol-bile-PC pool + CDP-choline → bile-PC pool + CMP + H+  (cytosol)
   Genes: CHPT1 or CEPT1
   Evidence: PMID 3029085, 6295501

25. Phosphocholine phosphohydrolase (MAR08424), EC 3.1.3.75
   H2O + phosphocholine → choline + Pi  (cytosol)
   Genes: PHOSPHO1

26. Acetyl-CoA:choline O-acetyltransferase (MAR00640), EC 2.3.1.6
   acetyl-CoA + choline → acetylcholine + CoA  (cytosol)
   Genes: CHAT

27. Acetylcholine aectylhydrolase (MAR00641), EC 3.1.1.7, 3.1.1.8
   acetylcholine + H2O → acetate + choline + H+  (cytosol)
   Genes: ACHE or BCHE

28. Phsophatidyl-L-serine carboxy-lyase (MAR00627), EC 4.1.1.65
   H+ + PS-LD pool → CO2 + PE-LD pool  (cytosol)
   Genes: PISD

29. L-1-phosphatidylethanolamine:L-serine phosphatidyltransferase (MAR00622), EC 2.7.8.29
   PE-LD pool + serine → ethanolamine + PS-LD pool  (cytosol)
   Genes: PTDSS2
   Evidence: PMID 15052332

30. ethanolamine ammonia-lyase (acetaldehyde-forming) (MAR00647), EC 4.3.1.7
   ethanolamine → acetaldehyde + H+ + NH3  (cytosol)

31. ATP:ethanolamine O-phosphotransferase (MAR00648), EC 2.7.1.82
   ATP + ethanolamine → ADP + ethanolamine-phosphate + H+  (cytosol)
   Genes: CHKB or CHKA or ETNK1 or ETNK2
   Evidence: PMID 216713, 9370318

32. Phosphoethanolamine phosphohydrolase (MAR00649), EC 3.1.3.75
   ethanolamine-phosphate + H2O → ethanolamine + Pi  (cytosol)
   Genes: PHOSPHO1
   Evidence: PMID 14983068

33. CTP:ethanolamine-phosphate cytidylyltransferase (MAR00651), EC 2.7.7.14
   CTP + ethanolamine-phosphate + H+ → CDP-ethanolamine + PPi  (cytosol)
   Genes: PCYT2
   Evidence: PMID 8385107

34. CDPethanolamine:1,2-diacylglycerol ethanolaminephosphotransferase (MAR00614), EC 2.7.8.1
   1,2-diacylglycerol-LD-PE pool + CDP-ethanolamine → CMP + H+ + PE-LD pool  (cytosol)
   Genes: CEPT1 or SELENOI
   Evidence: PMID 17132865

35. phosphatidylethanolamine phosphatidohydrolase (MAR00642), EC 3.1.4.4
   H2O + PE-LD pool → ethanolamine + H+ + phosphatidate-LD-PE pool  (cytosol)
   Genes: PLD1 or PLD2
   Evidence: PMID 1869526

36. 1,2-diacyl-sn-glycerol 3-phosphate phosphohydrolase (MAR00598), EC 3.1.3.4
   H2O + phosphatidate-LD-PE pool → 1,2-diacylglycerol-LD-PE pool + Pi  (cytosol)
   Genes: PLPP1 or LPIN2 or PLPPR2 or PLPPR4 or PLPPR3 or LPIN3 or LPIN1 or PLPP2 or PLPP5 or PLPP3 or PLPP4
   Evidence: PMID 8403799, 9370313

37. phosphatidylethanolamine 2-acylhydrolase (MAR00643), EC 3.1.1.4
   H2O + PE-LD pool → 1-acyl-PE pool + H+ + fatty acid pool  (cytosol)
   Genes: PLA2G10 or PLA2G3 or PLA2G4C or PLA2G4A or PLA2G2D or PLA2G12A or PLA2G5 or PLA2G2F or PLA2G4D or PLB1 or PLA2G4F or PLA2G1B or PLAAT3 or PLA2G6 or PLA2G4E or PLA2G2A or PLA2G2E or PLA2G4B

38. Acyl-CoA:1-acyl-sn-glycero-3-phosphoethanolamine O-acyltransferase (MAR00644), EC 2.3.1.23
   1-acyl-PE pool + acyl-CoA pool → CoA + PE-LD pool  (cytosol)
   Genes: LPCAT2 or LPCAT3 or LPGAT1 or LPCAT1 or LPCAT4

39. S-adenosyl-L-methionine:phosphatidylethanolamine N-methyltransferase (MAR00653), EC 2.1.1.17
   PE-LD pool + SAM → H+ + PE-NME-LD pool + SAH  (cytosol)
   Genes: PEMT

40. S-adenosyl-L-methionine:phosphatidyl-N-methylethanolamine N-methyltransferase (MAR00654), EC 2.1.1.17
   PE-NME-LD pool + SAM → H+ + PPE-NME2-LD pool + SAH  (cytosol)
   Genes: PEMT
   Evidence: PMID 12431977

41. S-adenosyl-L-methionine:phosphatidyl-N-dimethylethanolamine N-methyltransferase (MAR00657), EC 2.1.1.17
   PPE-NME2-LD pool + SAM → H+ + PC-LD pool + SAH  (cytosol)
   Genes: PEMT
   Evidence: PMID 12431977

42. phosphatidylcholine phosphatidohydrolase (MAR00629), EC 3.1.4.4
   H2O + PC-LD pool → choline + H+ + phosphatidate-LD-PC pool  (cytosol)
   Genes: PLD1 or PLD2 or PLD6
   Evidence: PMID 10425394, 10818442, 1869526

43. phosphatidylcholine 2-acylhydrolase (MAR00630), EC 3.1.1.4
   H2O + PC-LD pool → 2-lysolecithin pool + H+ + fatty acid pool  (cytosol)
   Genes: PLA2G10 or PLA2G3 or PLA2G4C or PLA2G4A or PLA2G2D or PLA2G12A or PLA2G5 or PLA2G2F or PLA2G4D or PLB1 or PLA2G4F or PLA2G1B or PLAAT3 or PLA2G6 or PLA2G4E or PLA2G2A or PLA2G2E or PLA2G4B
   Evidence: PMID 11275266, 14744027, 7356635

44. Acyl-CoA:1-acyl-sn-glycero-3-phosphocholine O-acyltransferase (MAR00632), EC 2.3.1.23
   2-lysolecithin pool + acyl-CoA pool → CoA + PC-LD pool  (cytosol)
   Genes: LPCAT2 or LPCAT3 or LPCAT1 or LPCAT4

45. Phosphatidylcholine:sterol O-acyltransferase (MAR00634), EC 2.3.1.43
   cholesterol + PC-LD pool → 2-lysolecithin pool + cholesterol-ester pool  (cytosol)
   Genes: LCAT
   Evidence: PMID 4335615, 4340992, 9829992

46. 1-Acyl-sn-glycero-3-phosphocholine acylhydrolase (MAR00633), EC 3.1.1.5
   2-lysolecithin pool + H2O → H+ + sn-glycerol-3-PC + fatty acid pool  (cytosol)
   Genes: LYPLA2 or PNPLA6 or PLA2G15 or PLA2G4A or LYPLA1 or PNPLA7 or PNPLA8 or PLB1 or ASPG or CLCF1

47. sn-Glycero-3-phosphocholine glycerophosphohydrolase (MAR00635), EC 3.1.4.2
   H2O + sn-glycerol-3-PC → choline + H+ + sn-glycerol-3-phosphate  (cytosol)
   Genes: GPCPD1

48. sn-Glycero-3-phosphocholine cholinephosphohydrolase (MAR09805), EC 3.1.4.38
   H2O + sn-glycerol-3-PC → glycerol + H+ + phosphocholine  (cytosol)
   Genes: ENPP6 Closed in the default model.

49. ATP:glycerol 3-phosphotransferase (MAR00450), EC 2.7.1.30
   ATP + glycerol → ADP + H+ + sn-glycerol-3-phosphate  (cytosol)
   Genes: GK5 or GK2 or GK or GK3
   Evidence: PMID 15845384, 6316940

50. Glycerophosphocholine Phosphodiesterase (MAR09951), EC 3.1.4.2
   H2O + sn-glycerol-3-PC → choline + H+ + Glycerol 2-Phosphate  (cytosol)
   Genes: GPCPD1
   Evidence: PMID 182119, 3829393

51. alkyl-glycerone-3-phosphate reduction (MAR07597)
   alkyl-glycerone-3-phosphate + 2 H+ + NADPH + fatty acid pool → 2-acyl-1-alkyl-sn-glycero-3-phosphate + H2O + NADP+  (cytosol)

52. 1-Acyl-sn-glycero-3-phosphoethanolamine aldehydohydrolase (MAR00645), EC 3.1.1.5
   1-acyl-PE pool + H2O → H+ + sn-glycerol-3-PE + fatty acid pool  (cytosol)
   Genes: LYPLA2 or PNPLA6 or PLA2G15 or PLA2G4A or LYPLA1 or PNPLA7 or PNPLA8 or PLB1 or ASPG or CLCF1

53. sn-Glycero-3-phosphoethanolamine glycerophosphohydrolase (MAR00646), EC 3.1.4.2
   H2O + sn-glycerol-3-PE → ethanolamine + H+ + sn-glycerol-3-phosphate  (cytosol)
   Genes: GPCPD1

54. CDPethanolamine:1,2-diacylglycerol ethanolaminephosphotransferase (MAR00615), EC 2.7.8.1
   1,2-diacylglycerol-LD-PS pool + CDP-ethanolamine → CMP + H+ + PE-PS-LD pool  (cytosol)
   Genes: CEPT1 or SELENOI
   Evidence: PMID 17132865

55. Phsophatidyl-L-serine carboxy-lyase (MAR00616), EC 4.1.1.65
   CO2 + PE-PS-LD pool → H+ + PS-LD pool  (cytosol)
   Genes: PISD
   Evidence: PMID 15052332, 6859873, 9211308

56. phospholipase D (PS-LD pool) (MAR00660), EC 3.1.4.4
   H2O + PS-LD pool → H+ + phosphatidate-LD-PS pool + serine  (cytosol)
   Genes: PLD1 or PLD2
   Evidence: PMID 11182251

57. 1,2-diacyl-sn-glycerol 3-phosphate phosphohydrolase (MAR00599), EC 3.1.3.4
   H2O + phosphatidate-LD-PS pool → 1,2-diacylglycerol-LD-PS pool + Pi  (cytosol)
   Genes: PLPP1 or LPIN2 or PLPPR2 or PLPPR4 or PLPPR3 or LPIN3 or LPIN1 or PLPP2 or PLPP5 or PLPP3 or PLPP4
   Evidence: PMID 8403799, 9370313

58. S-Adenosyl-L-methionine:ethanolamine-phosphate N-methyltransferase (MAR04627), EC 2.1.1.103
   ethanolamine-phosphate + SAM → H+ + N-methylethanolamine-phosphate + SAH  (cytosol)
   Genes: CYP27A1
   Evidence: PMID 2403362 Closed in the default model.

59. S-Adenosyl-L-methionine:methylethanolamine phosphate N-methyltransferase (MAR04838), EC 2.1.1.103
   N-methylethanolamine-phosphate + SAM → 2 H+ + phosphodimethylethanolamine + SAH  (cytosol)
   Evidence: PMID 2403362

60. S-Adenosyl-L-methionine:phosphodimethylethanolamine N-methyltransferase (MAR04839), EC 2.1.1.103
   phosphodimethylethanolamine + SAM → phosphocholine + SAH  (cytosol)
   Evidence: PMID 2403362

61. acyl-CoA:1-acyl-sn-glycerol-3-phosphate 2-O-acyltransferase (MAR00590), EC 2.3.1.51
   1-acylglycerol-3P pool + acyl-CoA pool → CoA + phosphatidate-LD-PE pool  (cytosol)
   Genes: ABHD5 or AGPAT4 or MBOAT2 or AGPAT5 or AGPAT3 or AGPAT2 or MBOAT1 or LCLAT1 or AGPAT1
   Evidence: PMID 16620771

62. acyl-CoA:1-acyl-sn-glycerol-3-phosphate 2-O-acyltransferase (MAR00591), EC 2.3.1.51
   1-acylglycerol-3P pool + acyl-CoA pool → CoA + phosphatidate-LD-PS pool  (cytosol)
   Genes: ABHD5 or AGPAT4 or MBOAT2 or AGPAT5 or AGPAT3 or AGPAT2 or MBOAT1 or LCLAT1 or AGPAT1
   Evidence: PMID 16620771

63. acyl-CoA:1-acyl-sn-glycerol-3-phosphate 2-O-acyltransferase (MAR00592), EC 2.3.1.51
   1-acylglycerol-3P pool + acyl-CoA pool → CoA + phosphatidate-LD-PI pool  (cytosol)
   Genes: ABHD5 or AGPAT4 or MBOAT2 or AGPAT5 or AGPAT3 or AGPAT2 or MBOAT1 or LCLAT1 or AGPAT1
   Evidence: PMID 16620771

64. Phosphatidate Cytidylyltransferase (MAR00121), EC 2.7.7.41
   CTP + H+ + phosphatidate-LD-PI pool → CDP-diacylglycerol-LD-PI pool + PPi  (cytosol)
   Genes: CDS2 or CDS1
   Evidence: PMID 1330695, 9370329

65. CDP-diacylglycerol:myo-inositol 3-phosphatidyltransferase (MAR00610), EC 2.7.8.11
   CDP-diacylglycerol-LD-PI pool + inositol → CMP + H+ + PI pool  (cytosol)
   Genes: CDIPT
   Evidence: PMID 9370331

66. 1,2-diacyl-sn-glycerol 3-phosphate phosphohydrolase (MAR00600), EC 3.1.3.4
   H2O + phosphatidate-LD-PI pool → 1,2-diacylglycerol-LD-PI pool + Pi  (cytosol)
   Genes: PLPP1 or LPIN2 or PLPPR2 or PLPPR4 or PLPPR3 or LPIN3 or LPIN1 or PLPP2 or PLPP5 or PLPP3 or PLPP4
   Evidence: PMID 8403799, 9370313

67. acyl-CoA:1-acyl-sn-glycerol-3-phosphate 2-O-acyltransferase (MAR00593), EC 2.3.1.51
   1-acylglycerol-3P pool + acyl-CoA pool → CoA + phosphatidate-LD-SM pool  (cytosol)
   Genes: ABHD5 or AGPAT4 or MBOAT2 or AGPAT5 or AGPAT3 or AGPAT2 or MBOAT1 or LCLAT1 or AGPAT1
   Evidence: PMID 16620771

68. 1,2-diacyl-sn-glycerol 3-phosphate phosphohydrolase (MAR00601), EC 3.1.3.4
   H2O + phosphatidate-LD-SM pool → 1,2-diacylglycerol-LD-SM pool + Pi  (cytosol)
   Genes: PLPP1 or LPIN2 or PLPPR2 or PLPPR4 or PLPPR3 or LPIN3 or LPIN1 or PLPP2 or PLPP5 or PLPP3 or PLPP4
   Evidence: PMID 8403799, 9370313

69. acyl-CoA:1-acyl-sn-glycerol-3-phosphate 2-O-acyltransferase (MAR00594), EC 2.3.1.51
   1-acylglycerol-3P-bile-PC pool + acyl-CoA-bile-PC pool → CoA + phosphatidate-bile-PC pool  (cytosol)
   Genes: ABHD5 or AGPAT4 or MBOAT2 or AGPAT5 or AGPAT3 or AGPAT2 or MBOAT1 or LCLAT1 or AGPAT1
   Evidence: PMID 16620771

70. 1,2-diacyl-sn-glycerol 3-phosphate phosphohydrolase (MAR00602), EC 3.1.3.4
   H2O + phosphatidate-bile-PC pool → 1,2-diacylglycerol-bile-PC pool + Pi  (cytosol)
   Genes: PLPP1 or LPIN2 or PLPPR2 or PLPPR4 or PLPPR3 or LPIN3 or LPIN1 or PLPP2 or PLPP5 or PLPP3 or PLPP4
   Evidence: PMID 15258914, 17463059

71. CDP-diacylglycerol:myo-inositol 3-phosphatidyltransferase (MAR00613), EC 2.7.8.11
   CDP-diacylglycerol-LD-PI pool + inositol → CMP + H+ + PI pool  (endoplasmic reticulum)
   Genes: CDIPT
   Evidence: PMID 9370331

72. Phosphatidylethanolamine N-Methyltransferase (MAR01606), EC 2.1.1.17
   PE-LD pool + 3 SAM → 3 H+ + PC-LD pool + 3 SAH  (endoplasmic reticulum)
   Genes: PEMT
   Evidence: PMID 9989271

73. phosphatidylcholine phosphatidohydrolase (MAR08525), EC 3.1.4.4
   H2O + PC-LD pool → choline + H+ + phosphatidate-LD-PC pool  (endoplasmic reticulum)
   Genes: PLD1 or PLD2

74. Phosphatidylserine Decarboxylase (MAR01658), EC 4.1.1.65
   H+ + PS-LD pool → CO2 + PE-LD pool  (mitochondria)
   Genes: PISD
   Evidence: PMID 15052331, 9370338

75. Phosphatidylethanolamine N-Methyltransferase (MAR01603), EC 2.1.1.17
   PE-LD pool + 3 SAM → 3 H+ + PC-LD pool + 3 SAH  (mitochondria)
   Genes: PEMT
   Evidence: PMID 9989271

76. Choline Phosphatase (MAR01586), EC 3.1.4.4
   H2O + PC-LD pool → choline + H+ + phosphatidate-LD-PC pool  (mitochondria)
   Genes: PLD1
   Evidence: PMID 11481335, 8530346

77. Phosphatidylethanolamine N-Methyltransferase (MAR02483), EC 2.1.1.17
   SAM + Phosphatidyl-N-Methylethanolamine → 2 H+ + SAH + Phosphatidyl-N-Dimethylethanolamine  (mitochondria)
   Genes: PEMT
   Evidence: PMID 12431977

78. Phosphatidylethanolamine N-Methyltransferase (MAR03902), EC 2.1.1.17
   SAM + Phosphatidyl-N-Dimethylethanolamine → PC-LD pool + SAH  (mitochondria)
   Genes: PEMT
   Evidence: PMID 12431977

79. Phosphatidylethanolamine N-Methyltransferase (MAR02485), EC 2.1.1.17
   SAM + Phosphatidyl-N-Methylethanolamine → 2 H+ + SAH + Phosphatidyl-N-Dimethylethanolamine  (endoplasmic reticulum)
   Genes: PEMT
   Evidence: PMID 12431977

80. Phosphatidylethanolamine N-Methyltransferase (MAR03904), EC 2.1.1.17
   SAM + Phosphatidyl-N-Dimethylethanolamine → PC-LD pool + SAH  (endoplasmic reticulum)
   Genes: PEMT
   Evidence: PMID 12431977

81. Alcohol Dehydrogenase (NADP+) (MAR03271), EC 1.1.1.2
   H+ + NADPH + 1-Acylglycerone 3-Phosphate → NADP+ + lysophosphatidic acid  (cytosol)
   Genes: AKR1A1
   Evidence: PMID 7669785

82. Alcohol Dehydrogenase (NADP+) (MAR03354), EC 1.1.1.2
   alkyl-glycerone-3-phosphate + H+ + NADPH → NADP+ + 1-Alkyl-Sn-Glycerol 3-Phosphate  (cytosol)
   Genes: AKR1A1
   Evidence: PMID 3615425

83. 1-Alkyl-Sn-Glycerol 3-Phosphate acetylation (MAR03382)
   acetyl-CoA + 1-Alkyl-Sn-Glycerol 3-Phosphate ⇌ CoA + 1-Alkyl-2-Acetyl-Sn-Glycerol 3-Phosphate  (cytosol)

84. Alkylacetylglycerophosphatase (MAR03383), EC 3.1.3.59
   H2O + 1-Alkyl-2-Acetyl-Sn-Glycerol 3-Phosphate ⇌ 1-alkyl-2-acetyl-sn-glycerol + Pi  (cytosol)
   Evidence: PMID 8786821

85. Phospholipase D (MAR03791), EC 3.1.4.4
   H2O + PS-LD pool → H+ + phosphatidate-LD-PS pool + serine  (Golgi apparatus)
   Genes: PLD1
   Evidence: PMID 11182251

86. Phospholipase D (MAR03798), EC 3.1.4.4
   H2O + PS-LD pool → H+ + phosphatidate-LD-PS pool + serine  (endoplasmic reticulum)
   Genes: PLD1
   Evidence: PMID 11182251

87. aldo-keto reductase (1-acylglycerol-3P pool) (MAR07591), EC 1.1.1.2
   NADP+ + 1-acylglycerol-3P pool ⇌ acylglycerone-phosphate + H+ + NADPH  (cytosol)
   Genes: AKR1A1
   Evidence: PMID 7669785

88. alkylglycerone phosphate synthase (acylglycerone-phosphate) (MAR07594), EC 2.5.1.26
   acylglycerone-phosphate + Hydroxy Alkyl Chain → alkyl-glycerone-3-phosphate + H+ + fatty acid pool  (peroxisome)
   Genes: AGPS

89. plasmanylethanolamine desaturase (MAR07601), EC 1.14.19.77
   1-alkyl-2-acylglycerophosphoethanolamine + H+ + NADPH + O2 → 2 H2O + NADP+ + O-1-alk-1-enyl-2-acyl-sn-glycero-3-phosphoethanolamine  (cytosol)

90. 1-Alkyl-2-acetyl-sn-glycero-3-phosphocholine acetohydrolase (MAR07612), EC 3.1.1.47
   2-acetyl-1-alkyl-sn-glycero-3-phosphocholine + H2O → 1-organyl-2-lyso-sn-glycero-3-phosphocholine + acetate + H+  (extracellular)
   Genes: PLA2G7 Closed in the default model.

91. ATP:glycerone phosphotransferase (MAR07755), EC 2.7.1.29
   ATP + glycerone → ADP + DHAP + H+  (extracellular)
   Genes: TKFC

92. Acetyl-CoA:choline O-acetyltransferase (MAR08362), EC 2.3.1.6
   acetylcholine + CoA ⇌ acetyl-CoA + choline  (nucleus)
   Genes: CHAT

93. Acetylcholine aectylhydrolase (MAR08421), EC 3.1.1.7, 3.1.1.8
   acetylcholine + H2O → acetate + choline + H+  (extracellular)
   Genes: ACHE or BCHE

94. 1-Alkyl-2-acetyl-sn-glycero-3-phosphocholine acetohydrolase (MAR08519), EC 3.1.1.47
   2-acetyl-1-alkyl-sn-glycero-3-phosphocholine + H2O → 1-alkyl-2-lysoglycerol-3-phosphocholine + acetate + H+  (extracellular)
   Genes: PLA2G7 Closed in the default model.

95. 1-radyl-2-acyl-sn-glycero-3-phosphocholine hydrolysis (MAR08522)
   1-radyl-2-acyl-sn-glycero-3-phosphocholine + H2O → 1-alkyl-2-lysoglycerol-3-phosphocholine + H+ + fatty acid pool  (cytosol)

96. unspecific monooxygenase (1-alkyl-2-lysoglycerol-3-phosphocholine) (MAR03824), EC 1.14.14.1
   1-alkyl-2-lysoglycerol-3-phosphocholine + H2O → choline + H+ + 1-Alkyl-Sn-Glycerol 3-Phosphate  (cytosol)

97. Acetyl-CoA:1-alkyl-sn-glycero-3-phosphocholine 2-O-acetyltransferase (MAR08521), EC 2.3.1.67
   1-alkyl-2-lysoglycerol-3-phosphocholine + acetyl-CoA → 2-acetyl-1-alkyl-sn-glycero-3-phosphocholine + CoA  (cytosol)
   Genes: LPCAT2 or LPCAT1 or LPCAT4

98. 1-Alkyl-2-acetyl-sn-glycero-3-phosphocholine acetohydrolase (MAR07611), EC 3.1.1.47
   2-acetyl-1-alkyl-sn-glycero-3-phosphocholine + H2O → 1-organyl-2-lyso-sn-glycero-3-phosphocholine + acetate + H+  (cytosol)
   Genes: PAFAH1B1 or PAFAH1B3 or PAFAH2 or ASPG or PAFAH1B2

99. Acetyl-CoA:1-alkyl-sn-glycero-3-phosphocholine 2-O-acetyltransferase (MAR07613), EC 2.3.1.67
   1-organyl-2-lyso-sn-glycero-3-phosphocholine + acetyl-CoA → 2-acetyl-1-alkyl-sn-glycero-3-phosphocholine + CoA  (cytosol)
   Genes: LPCAT2 or LPCAT1

100. 1-Alkyl-2-acetyl-sn-glycero-3-phosphocholine acetohydrolase (MAR08518), EC 3.1.1.47
   2-acetyl-1-alkyl-sn-glycero-3-phosphocholine + H2O → 1-alkyl-2-lysoglycerol-3-phosphocholine + acetate + H+  (cytosol)
   Genes: PAFAH1B1 or PAFAH1B3 or PAFAH2 or ASPG or PAFAH1B2

101. phosphatidylcholine phosphatidohydrolase (MAR08523), EC 3.1.4.4
   H2O + PC-LD pool → choline + H+ + phosphatidate-LD-PC pool  (Golgi apparatus)
   Genes: PLD1 or PLD2

102. Secretion of VLDL (MAR11898)
   Very Low Density Lipoprotein [cytosol] → Very Low Density Lipoprotein [extracellular]
   Evidence: PMID 12624568
   Note: ISBN:9781904798323;ISBN:9781282335806

103. Secretion of Chylomicron (MAR11899)
   Chylomicron Lipoprotein [cytosol] → Chylomicron Lipoprotein [extracellular]
   Evidence: PMID 12624568
   Note: ISBN:9781904798323;ISBN:9781282335806